Pathway: Selenocompound metabolism - Cellulomonas sp. ES6
KEGG pathway cele00450
Organism: Cellulomonas sp. ES6 (Prokaryotes > Bacteria > Actinomycetota > Cellulomonas)
Genes are placed on KEGG's reference pathway by orthology. The organism may not use every step.
Only part of this genome's gene assignments is listed here.
Class: Metabolism > Metabolism of other amino acids

[Reactions]
- Selenohomocysteine => L-Selenomethionine. Selenohomocysteine + 5-Methyltetrahydropteroyltri-L-glutamate <=> L-Selenomethionine + Tetrahydropteroyltri-L-glutamate (R09365, EC 2.1.1.14). Catalysed by 5-methyltetrahydropteroyltriglutamate--homocysteine methyltransferase: metE (P9841_10610).
- L-Selenomethionine => Selenomethionyl-tRNA(Met). ATP + L-Selenomethionine + tRNA(Met) <=> AMP + Diphosphate + Selenomethionyl-tRNA(Met) (R04773, EC 6.1.1.10). Catalysed by methionyl-tRNA synthetase: metG (P9841_06550).
- Selenite => Hydrogen selenide. Hydrogen selenide + 3 NADP+ + 3 H2O <=> Selenite + 3 NADPH + 5 H+ (R03596, EC 1.8.1.9). Catalysed by thioredoxin reductase (NADPH): trxB (P9841_11090), trxB (P9841_13110).
- Methylselenic acid => Methaneselenol. 2 NADPH + 2 H+ + Methylselenic acid <=> 2 NADP+ + 2 H2O + Methaneselenol (R09372, EC 1.8.1.9). Catalysed by thioredoxin reductase (NADPH): trxB.
